AGORA2 Salmonella enterica subsp enterica serovar Agona str 49 E 09: Beta-alanine metabolism
Organism: Salmonella enterica subsp enterica serovar Agona str 49 E 09
8 reactions and 18 genes.

1. Aminobutyraldehyde Dehydrogenase (ABUTD), EC 1.2.1.-, 1.2.1.19, 1.2.1.3
   4-Aminobutanal + H2O + NAD+ → 4-Aminobutanoate + 2 H+ + NADH  (cytosol)
   Genes: (WP_000153505.1 or WP_000985847.1 or WP_001075642.1 or WP_001097674.1 or WP_000183988.1 or SA49_RS13115) or SA49_RS17055 or (SA49_RS11425 or WP_000799940.1 or WP_001289141.1)

2. 4-Aminobutyraldehyde:nad[c]+ oxidoreductase (ABUTR), EC 1.2.1.3
   4-Aminobutanal + H2O + NADP+ ⇌ 4-Aminobutanoate + 2 H+ + NADPH  (cytosol)
   Genes: SA49_RS13115 or WP_000183988.1 or WP_001097674.1 or WP_000153505.1 or WP_000985847.1 or WP_001075642.1

3. Aspartate 1-Decarboxylase (ASP1DC), EC 4.1.1.11, 4.1.1.15
   L-aspartate + H+ → beta-alanine + CO2  (cytosol)
   Genes: 1265625.3.4048.peg

4. beta-Alanyl-N(pai)-methyl-L-histidine hydrolase (BAMHH)
   Anserine + H2O ⇌ 3-Methylhistidine + beta-alanine  (cytosol)
   Genes: WP_000444529.1

5. N-(D-1-carboxyethyl)-beta-alanine:NAD+ oxidoreductase(beta-alanine-forming) (CEBALAOR)
   beta-Alanopine + H2O + NAD+ ⇌ beta-alanine + H+ + NADH + Pyruvate  (cytosol)
   Genes: SA49_RS13625 or WP_000624379.1

6. N-Acetyl-beta-alanine amidohydrolase (NABALAAH)
   H2O + N-Acetyl-beta-alanine ⇌ Acetate + beta-alanine  (cytosol)
   Genes: SA49_RS20265 or WP_000271186.1

7. beta-Alanyl-CoA cmmonia-lyase (BACOAAL)
   beta-Alanyl-CoA ⇌ H+ + Ammonium + acryloyl-CoA(4-)  (cytosol)
   Genes: SA49_RS24260 or WP_001230059.1

8. Beta-Aminopropion Aldehyde:NAD+ Oxidoreductase (BAMPPALDOX)
   beta-Aminopropion aldehyde + H2O + NAD+ → beta-alanine + 2 H+ + NADH  (cytosol)
   Genes: WP_000183988.1 or SA49_RS13115 or WP_000153505.1 or WP_000985847.1 or WP_001075642.1 or WP_001097674.1